Cardiolipin Biosynthesis CL(a-13:0/14:0/i-19:0/22:0) (SMP0675576)

Organism: Rattus norvegicus
Category: Metabolite Pathway / Metabolic
Propagated by homology from SMP0230849

Summary
Cardiolipin (CL) is an important component of the inner mitochondrial membrane where it constitutes about 20% of the total lipid composition. It is essential for the optimal function of numerous enzymes that are involved in mitochondrial energy metabolism (Wikipedia). Cardiolipin biosynthesis occurs mainly in the mitochondria, but there also exists an alternative synthesis route for CDP-diacylglycerol that takes place in the endoplasmic reticulum. This second route may supplement this pathway. All membrane-localized enzymes are coloured dark green in the image. First, dihydroxyacetone phosphate (or glycerone phosphate) from glycolysis is used by the cytosolic enzyme glycerol-3-phosphate dehydrogenase [NAD(+)] to synthesize sn-glycerol 3-phosphate. Second, the mitochondrial outer membrane enzyme glycerol-3-phosphate acyltransferase esterifies an acyl-group to the sn-1 position of sn-glycerol 3-phosphate to form 1-acyl-sn-glycerol 3-phosphate (lysophosphatidic acid or LPA). Third, the enzyme 1-acyl-sn-glycerol-3-phosphate acyltransferase converts LPA into phosphatidic acid (PA or 1,2-diacyl-sn-glycerol 3-phosphate) by esterifying an acyl-group to the sn-2 position of the glycerol backbone. PA is then transferred to the inner mitochondrial membrane to continue cardiolipin synthesis. Fourth, magnesium-dependent phosphatidate cytidylyltransferase catalyzes the conversion of PA into CDP-diacylglycerol. Fifth, CDP-diacylglycerol--glycerol-3-phosphate 3-phosphatidyltransferase synthesizes phosphatidylglycerophosphate (PGP). Sixth, phosphatidylglycerophosphatase and protein-tyrosine phosphatase dephosphorylates PGP to form phosphatidylglycerol (PG). Last, cardiolipin synthase catalyzes the synthesis of cardiolipin by transferring a phosphatidyl group from a second CDP-diacylglycerol to PG. It requires a divalent metal cation cofactor.

References
PMID 15057822, PMID 22673903, PMID 15489334, PMID 15632090